Polyketide sugar unit biosynthesis in Pyrococcus sp. (strain NA2)
Subsystem of Path2Models BMID000000140533, a genome-scale metabolic model of Pyrococcus sp. (strain NA2). It holds 2 reactions and 2 genes.
The model assigns no subsystems; reactions are grouped by the KEGG pathway of their KEGG reaction, so a group may be only a fragment of its pathway. Arrows are two-way because the pipeline did not curate directions.

reaction | equation | compartment | EC | gene rule | PMID
MNXR19172_i: dTDP-6-deoxy-L-talose:NADP+ 4-oxidoreductase | H(+) + dTDP-4-dehydro-6-deoxy-L-mannose(2-) + NADPH <=> NADP(+) + dTDP-6-deoxy-beta-L-mannose | intracellular | 1.1.1.133, 1.1.1.134 | PNA2_RS05235 | -
MNXR31449_i: dTTP:alpha-D-glucose-1-phosphate thymidylyltransferase | H(+) + diphosphate(3-) + dTDP-alpha-D-glucose <=> H(+) + dTTP(3-) + alpha-D-glucose 1-phosphate(2-) | intracellular | 2.7.7.24, 2.7.7.33 | PNA2_RS05385 | -

Genes: PNA2_RS05235, PNA2_RS05385